Latilactobacillus_curvatus_ELA204093__testmultiplegenomes.RAST.fbamodel (TheMEMOLab/SalmonMicrobialGenomeAtlas_SMGA), a genome-scale metabolic model of Latilactobacillus curvatus: subsystems with one or two reactions
The model file names no subsystems; reactions are grouped by the subsystem or pathway that their identifiers have in BiGG, VMH, KEGG or MetaCyc, so a group may be only a fragment of its pathway.

glycerol-3-phosphate to cytochrome bo oxidase electron transfer
1. sn glycerol 3 phosphate ubiquinone 8 oxidoreductase, EC 1.1.5.3, 1.1.99.5
   Glycerol-3-phosphate + Ubiquinone-8 => Glycerone-phosphate + Ubiquinol-8  (cytosol_0)
   Genes: Latilactobacillus_curvatus_ELA204093__testmultiplegenomes.RAST.CDS.1011
2. anaerobic glycerol 3 phosphate dehydrogenase, EC 1.1.5.3, 1.1.99.5
   Glycerol-3-phosphate + 2-Demethylmenaquinone 8 => Glycerone-phosphate + 2-Demethylmenaquinol 8  (cytosol_0)
   Genes: Latilactobacillus_curvatus_ELA204093__testmultiplegenomes.RAST.CDS.1011

(aminomethyl)phosphonate degradation
1. diphosphate phosphohydrolase, EC 3.6.1.1
   H2O + PPi => 2 Phosphate + H+  (cytosol_0)
   Genes: Latilactobacillus_curvatus_ELA204093__testmultiplegenomes.RAST.CDS.1302

Taurine and hypotaurine metabolism
1. ATP:acetate phosphotransferase, EC 2.7.2.1, 2.7.2.15
   ATP + Acetate <=> ADP + Acetylphosphate  (cytosol_0)
   Genes: Latilactobacillus_curvatus_ELA204093__testmultiplegenomes.RAST.CDS.1660 or Latilactobacillus_curvatus_ELA204093__testmultiplegenomes.RAST.CDS.611 or Latilactobacillus_curvatus_ELA204093__testmultiplegenomes.RAST.CDS.133
2. acetyl CoA phosphate acetyltransferase, EC 2.3.1.8
   Phosphate + Acetyl-CoA <=> CoA + Acetylphosphate  (cytosol_0)
   Genes: Latilactobacillus_curvatus_ELA204093__testmultiplegenomes.RAST.CDS.1704

Phenylalanine metabolism
1. acetaldehyde:NAD+ oxidoreductase (CoA-acetylating), EC 1.2.1.10
   NAD + CoA + Acetaldehyde <=> NADH + Acetyl-CoA + H+  (cytosol_0)
   Genes: (Latilactobacillus_curvatus_ELA204093__testmultiplegenomes.RAST.CDS.759 or Latilactobacillus_curvatus_ELA204093__testmultiplegenomes.RAST.CDS.921 or Latilactobacillus_curvatus_ELA204093__testmultiplegenomes.RAST.CDS.1350) or Latilactobacillus_curvatus_ELA204093__testmultiplegenomes.RAST.CDS.759
2. L-Phenylalanine:2-oxoglutarate aminotransferase, EC 2.6.1.1, 2.6.1.5, 2.6.1.57
   2-Oxoglutarate + L-Phenylalanine <=> L-Glutamate + Phenylpyruvate  (cytosol_0)
   Genes: Latilactobacillus_curvatus_ELA204093__testmultiplegenomes.RAST.CDS.1717

Fatty Acid Degradation
1. Acetyl-CoA:acetyl-CoA C-acetyltransferase, EC 2.3.1.9
   2 Acetyl-CoA => CoA + Acetoacetyl-CoA  (cytosol_0)
   Genes: Latilactobacillus_curvatus_ELA204093__testmultiplegenomes.RAST.CDS.1844 or Latilactobacillus_curvatus_ELA204093__testmultiplegenomes.RAST.CDS.1844

glycerol degradation I
1. glycerol transport in/out via diffusion reversible
   Glycerol [cytosol_0] <=> Glycerol [extracellular_0]
   Genes: Latilactobacillus_curvatus_ELA204093__testmultiplegenomes.RAST.CDS.1165 or Latilactobacillus_curvatus_ELA204093__testmultiplegenomes.RAST.CDS.1527 or Latilactobacillus_curvatus_ELA204093__testmultiplegenomes.RAST.CDS.1012 or Latilactobacillus_curvatus_ELA204093__testmultiplegenomes.RAST.CDS.22

Riboflavin metabolism
1. ATP:riboflavin 5'-phosphotransferase, EC 2.7.1.26
   ATP + Riboflavin <=> ADP + FMN + H+  (cytosol_0)
   Genes: Latilactobacillus_curvatus_ELA204093__testmultiplegenomes.RAST.CDS.1584
2. ATP:FMN adenylyltransferase, EC 2.7.7.2
   ATP + FMN => PPi + FAD  (cytosol_0)
   Genes: Latilactobacillus_curvatus_ELA204093__testmultiplegenomes.RAST.CDS.1584

Carbon fixation in photosynthetic organisms
1. Sedoheptulose 1,7-bisphosphate D-glyceraldehyde-3-phosphate-lyase, EC 4.1.2.-, 4.1.2.13
   Sedoheptulose 1,7-bisphosphate <=> Glycerone-phosphate + D-Erythrose4-phosphate  (cytosol_0)
   Genes: Latilactobacillus_curvatus_ELA204093__testmultiplegenomes.RAST.CDS.1892
2. D fructose 6 phosphate D erythrose 4 phosphate lyase adding phosphate acetyl phosphate forming, EC 4.1.2.22
   Phosphate + D-fructose-6-phosphate <=> H2O + Acetylphosphate + D-Erythrose4-phosphate  (cytosol_0)
   Genes: Latilactobacillus_curvatus_ELA204093__testmultiplegenomes.RAST.CDS.705

1,3-propanediol biosynthesis (engineered)
1. D-glucose transport in via proton symport
   D-Glucose [extracellular_0] + H+ [extracellular_0] => D-Glucose [cytosol_0] + H+ [cytosol_0]
   Genes: Latilactobacillus_curvatus_ELA204093__testmultiplegenomes.RAST.CDS.1564

Carbon fixation pathways in prokaryotes
1. propanoyl CoA NADP plus 2 oxidoreductase, EC 1.3.1.-, 1.3.1.84
   NADPH + Acrylyl-CoA <=> NADP + Propionyl-CoA  (cytosol_0)
   Genes: Latilactobacillus_curvatus_ELA204093__testmultiplegenomes.RAST.CDS.1730

superoxide radicals degradation
1. Superoxide:superoxide oxidoreductase, EC 1.15.1.1
   O2 + H2O2 => 2 H+ + 2 O2-  (cytosol_0)
   Genes: Latilactobacillus_curvatus_ELA204093__testmultiplegenomes.RAST.CDS.1383

ATP biosynthesis
1. F1 ATPase, EC 3.6.3.14, 7.1.2.2
   ADP [cytosol_0] + Phosphate [cytosol_0] + 4 H+ [extracellular_0] <=> H2O [cytosol_0] + ATP [cytosol_0] + 3 H+ [cytosol_0]
   Genes: Latilactobacillus_curvatus_ELA204093__testmultiplegenomes.RAST.CDS.1489 or (Latilactobacillus_curvatus_ELA204093__testmultiplegenomes.RAST.CDS.1487 and Latilactobacillus_curvatus_ELA204093__testmultiplegenomes.RAST.CDS.1484 and Latilactobacillus_curvatus_ELA204093__testmultiplegenomes.RAST.CDS.1485 and Latilactobacillus_curvatus_ELA204093__testmultiplegenomes.RAST.CDS.1486 and Latilactobacillus_curvatus_ELA204093__testmultiplegenomes.RAST.CDS.1483) or Latilactobacillus_curvatus_ELA204093__testmultiplegenomes.RAST.CDS.1490

superpathway of methylglyoxal degradation
1. D-lactate dehydrogenase, EC 1.1.-.-, 1.1.2.4, 1.1.5.-
   D-Lactate + Ubiquinone-8 => Pyruvate + Ubiquinol-8  (cytosol_0)
   Genes: Latilactobacillus_curvatus_ELA204093__testmultiplegenomes.RAST.CDS.1594

aerobic respiration I (cytochrome c)
1. dihydronicotinamide adenine dinucleotide coenzyme Q reductase, EC 1.6.5.2, 1.6.5.3, 1.6.5.9
   NADH + H+ + Ubiquinone-8 => NAD + Ubiquinol-8  (cytosol_0)
   Genes: Latilactobacillus_curvatus_ELA204093__testmultiplegenomes.RAST.CDS.1757 or (Latilactobacillus_curvatus_ELA204093__testmultiplegenomes.RAST.CDS.165 or Latilactobacillus_curvatus_ELA204093__testmultiplegenomes.RAST.CDS.624)

Glycerolipid metabolism
1. ATP:glycerol 3-phosphotransferase, EC 2.7.1.30
   ATP + Glycerol => ADP + H+ + Glycerol-3-phosphate  (cytosol_0)
   Genes: Latilactobacillus_curvatus_ELA204093__testmultiplegenomes.RAST.CDS.1010
2. Glycerol:NAD+ oxidoreductase, EC 1.1.1.-, 1.1.1.1, 1.1.1.21
   NAD + Glycerol <=> NADH + H+ + D-Glyceraldehyde  (cytosol_0)
   Genes: Latilactobacillus_curvatus_ELA204093__testmultiplegenomes.RAST.CDS.921 or Latilactobacillus_curvatus_ELA204093__testmultiplegenomes.RAST.CDS.1350 or Latilactobacillus_curvatus_ELA204093__testmultiplegenomes.RAST.CDS.759

sedoheptulose bisphosphate bypass
1. ATP:Sedoheptulose 7-phosphate 1-phosphotransferase, EC 2.7.1.11
   ATP + Sedoheptulose7-phosphate => ADP + H+ + Sedoheptulose 1,7-bisphosphate  (cytosol_0)
   Genes: Latilactobacillus_curvatus_ELA204093__testmultiplegenomes.RAST.CDS.1244

pentose phosphate pathway (oxidative branch) I
1. D glucose 6 phosphate NADP plus 1 oxidoreductase, EC 1.1.1.363, 1.1.1.49
   NADP + D-glucose-6-phosphate => NADPH + H+ + 6-phospho-D-glucono-1-5-lactone  (cytosol_0)
   Genes: Latilactobacillus_curvatus_ELA204093__testmultiplegenomes.RAST.CDS.761

Butanoate metabolism
1. S 2 Hydroxy 2 methyl 3 oxobutanoate carboxy lyase, EC 4.1.1.5
   H+ + (2S)-2-hydroxy-2-methyl-3-oxobutanoate => CO2 + (-)-acetoin  (cytosol_0)
   Genes: Latilactobacillus_curvatus_ELA204093__testmultiplegenomes.RAST.CDS.1292

methanogenesis from H2 and CO2
1. rxn46184_c0, EC 1.2.7.12
   H2O + Formyl-methanofurans + 2 Oxidizedferredoxin <=> CO2 + H+ + Methanofurans + 2 Reducedferredoxin  (cytosol_0)
   Genes: Latilactobacillus_curvatus_ELA204093__testmultiplegenomes.RAST.CDS.889 or Latilactobacillus_curvatus_ELA204093__testmultiplegenomes.RAST.CDS.888

Biosynthesis of siderophore group nonribosomal peptides
1. Isochorismate pyruvate-hydrolase, EC 3.3.2.1
   H2O + Isochorismate => Pyruvate + 2,3-Dihydroxy-2,3-dihydrobenzoate  (cytosol_0)
   Genes: Latilactobacillus_curvatus_ELA204093__testmultiplegenomes.RAST.CDS.586 or Latilactobacillus_curvatus_ELA204093__testmultiplegenomes.RAST.CDS.587

Nitrogen metabolism
1. carbamate hydro-lyase, EC 3.5.1.110, 4.2.1.104
   2 H+ + Carbamate => CO2 + NH3  (cytosol_0)
   Genes: unknown gene

Inositol phosphate metabolism
1. 1D myo Inositol 1 phosphate phosphohydrolase, EC 3.1.3.25
   H2O + Inositol 1-phosphate => Phosphate + L-Inositol  (cytosol_0)
   Genes: Latilactobacillus_curvatus_ELA204093__testmultiplegenomes.RAST.CDS.1189
2. 1D myo Inositol 4 phosphate phosphohydrolase, EC 3.1.3.25
   H2O + Inositol 4-phosphate => Phosphate + L-Inositol  (cytosol_0)
   Genes: Latilactobacillus_curvatus_ELA204093__testmultiplegenomes.RAST.CDS.1189

Synthesis and degradation of ketone bodies
1. acetyl CoA acetoacetyl CoA C acetyltransferase thioester hydrolysing carboxymethyl forming, EC 2.3.3.10, 4.1.3.5
   H2O + Acetyl-CoA + Acetoacetyl-CoA => CoA + H+ + HMG-CoA  (cytosol_0)
   Genes: Latilactobacillus_curvatus_ELA204093__testmultiplegenomes.RAST.CDS.1842

Pentose and glucuronate interconversions
1. UTP:alpha-D-glucose-1-phosphate uridylyltransferase, EC 2.7.7.9
   UTP + Glucose-1-phosphate => PPi + UDP-glucose  (cytosol_0)
   Genes: Latilactobacillus_curvatus_ELA204093__testmultiplegenomes.RAST.CDS.1853
2. L-Arabitol:NADP+ 1-oxidoreductase, EC 1.1.1.21
   NADP + L-Lyxitol <=> NADPH + H+ + L-Arabinose  (cytosol_0)
   Genes: Latilactobacillus_curvatus_ELA204093__testmultiplegenomes.RAST.CDS.641 or Latilactobacillus_curvatus_ELA204093__testmultiplegenomes.RAST.CDS.431 or Latilactobacillus_curvatus_ELA204093__testmultiplegenomes.RAST.CDS.642

Lipoic acid metabolism
1. ATP:lipoate adenylyltransferase, EC 2.7.7.63
   ATP + Lipoate => PPi + Lipoyl-AMP  (cytosol_0)
   Genes: Latilactobacillus_curvatus_ELA204093__testmultiplegenomes.RAST.CDS.1344
2. ATP:lipoate adenylyltransferase, EC 2.7.7.63
   ATP + (R)-Lipoic acid => PPi + Lipoyl-AMP  (cytosol_0)
   Genes: Latilactobacillus_curvatus_ELA204093__testmultiplegenomes.RAST.CDS.1344

Lysine degradation
1. 6-Amino-2-oxohexanoate cyclation
   2-Oxo-6-aminocaproate => H2O + H+ + delta1-Piperideine-2-carboxylate  (cytosol_0)
   Genes: unknown gene

Butirosin and neomycin biosynthesis
1. FMNH2:NADP+ oxidoreductase, EC 1.5.1.-, 1.5.1.29, 1.5.1.38
   NADPH + FMN + 2 H+ => NADP + FMNH2  (cytosol_0)
   Genes: Latilactobacillus_curvatus_ELA204093__testmultiplegenomes.RAST.CDS.200

Vitamin B6 metabolism
1. pyridoxal-5'-phosphate phosphohydrolase, EC 3.1.3.74
   H2O + Pyridoxal phosphate => Phosphate + Pyridoxal  (cytosol_0)
   Genes: Latilactobacillus_curvatus_ELA204093__testmultiplegenomes.RAST.CDS.150
2. ATP:pyridoxal 5'-phosphotransferase, EC 2.7.1.35
   Pyridoxal + ATP => Pyridoxal phosphate + ADP + H+  (cytosol_0)
   Genes: unknown gene

rubber biosynthesis
1. Farnesyl diphosphate Isopentenyl diphosphate farnesyl cistransferase, EC 2.5.1.-
   Isopentenyldiphosphate + Farnesyldiphosphate => PPi + H+ + trans,trans,cis-Geranylgeranyl diphosphate  (cytosol_0)
   Genes: Latilactobacillus_curvatus_ELA204093__testmultiplegenomes.RAST.CDS.1609

glycerol degradation V
1. Phosphoenolpyruvate:glycerone phosphotransferase, EC 2.7.1.121
   Phosphoenolpyruvate + Glycerone <=> Pyruvate + Glycerone-phosphate  (cytosol_0)
   Genes: Latilactobacillus_curvatus_ELA204093__testmultiplegenomes.RAST.CDS.1824 or Latilactobacillus_curvatus_ELA204093__testmultiplegenomes.RAST.CDS.85 or Latilactobacillus_curvatus_ELA204093__testmultiplegenomes.RAST.CDS.85 or Latilactobacillus_curvatus_ELA204093__testmultiplegenomes.RAST.CDS.86 or Latilactobacillus_curvatus_ELA204093__testmultiplegenomes.RAST.CDS.87

heterolactic fermentation
1. rxn11040, EC 1.1.1.343, 1.1.1.44
   NAD + 6-Phospho-D-gluconate => NADH + CO2 + D-Ribulose5-phosphate  (cytosol_0)
   Genes: Latilactobacillus_curvatus_ELA204093__testmultiplegenomes.RAST.CDS.709 or Latilactobacillus_curvatus_ELA204093__testmultiplegenomes.RAST.CDS.1747

D-Alanine metabolism
1. alanine racemase, EC 5.1.1.1
   L-Alanine <=> D-Alanine  (cytosol_0)
   Genes: Latilactobacillus_curvatus_ELA204093__testmultiplegenomes.RAST.CDS.52 or Latilactobacillus_curvatus_ELA204093__testmultiplegenomes.RAST.CDS.701
2. D-AlanineD-Alanine ligase (ADP-forming), EC 6.3.2.4
   ATP + 2 D-Alanine => ADP + Phosphate + H+ + Ala-Ala  (cytosol_0)
   Genes: Latilactobacillus_curvatus_ELA204093__testmultiplegenomes.RAST.CDS.407

Valine, leucine and isoleucine biosynthesis
1. 2-Oxo-4-methyl-3-carboxypentanoate decarboxylation
   H+ + 2-isopropyl-3-oxosuccinate => CO2 + 4MOP  (cytosol_0)
   Genes: unknown gene
2. pyruvate 2 oxobutanoate acetaldehydetransferase decarboxylating, EC 2.2.1.6
   Pyruvate + H+ + 2-Oxobutyrate => CO2 + 2-Aceto-2-hydroxybutanoate  (cytosol_0)
   Genes: Latilactobacillus_curvatus_ELA204093__testmultiplegenomes.RAST.CDS.1291

Tryptophan metabolism
1. rxn02989
   2-Amino-3-carboxymuconate semialdehyde => H2O + Quinolinate  (cytosol_0)
   Genes: unknown gene

ophiobolin F biosynthesis
1. geranylgeranyl diphosphate isopentenyl diphosphate transtransferase, EC 2.5.1.81
   Isopentenyldiphosphate + Geranylgeranyl diphosphate => PPi + H+ + pendp  (cytosol_0)
   Genes: Latilactobacillus_curvatus_ELA204093__testmultiplegenomes.RAST.CDS.148 or Latilactobacillus_curvatus_ELA204093__testmultiplegenomes.RAST.CDS.149

Sulfur metabolism
1. adenosine 3 5 bisphosphate sulfite oxidized thioredoxin oxidoreductase 3 phosphoadenosine 5 phosphosulfate forming, EC 1.8.4.8
   3-phosphoadenylylsulfate + trdrd => Adenosine 3-5-bisphosphate + H+ + Sulfite + trdox  (cytosol_0)
   Genes: Latilactobacillus_curvatus_ELA204093__testmultiplegenomes.RAST.CDS.775 or Latilactobacillus_curvatus_ELA204093__testmultiplegenomes.RAST.CDS.629 or Latilactobacillus_curvatus_ELA204093__testmultiplegenomes.RAST.CDS.180

enterobacterial common antigen biosynthesis
1. UDP N acetyl D glucosamine undecaprenyl phosphate N acetyl D glucosamine phosphotransferase, EC 2.7.8.33
   UDP-N-acetylglucosamine + Undecaprenylphosphate <=> UMP + Undecaprenyl diphospho N-acetyl-glucosamine  (cytosol_0)
   Genes: Latilactobacillus_curvatus_ELA204093__testmultiplegenomes.RAST.CDS.873

Valine, leucine and isoleucine degradation
1. acetyl CoA propanoyl CoA 2 C acetyltransferase, EC 2.3.1.16, 2.3.1.9
   Acetyl-CoA + Propionyl-CoA <=> CoA + 2-Methylacetoacetyl-CoA  (cytosol_0)
   Genes: Latilactobacillus_curvatus_ELA204093__testmultiplegenomes.RAST.CDS.1844

Benzoate degradation
1. 4-Carboxymuconolactone carboxy-lyase, EC 4.1.1.44
   H+ + 4-Carboxymuconolactone => CO2 + 3-oxoadipate-enol-lactone  (cytosol_0)
   Genes: Latilactobacillus_curvatus_ELA204093__testmultiplegenomes.RAST.CDS.3 or Latilactobacillus_curvatus_ELA204093__testmultiplegenomes.RAST.CDS.1546

9-decynoate biosynthesis
1. acyl-[acyl-carrier-protein] synthetase  (n-C10:0), EC 6.2.1.20
   ATP + Decanoate + ACP => PPi + AMP + H+ + Decanoyl-ACP  (cytosol_0)
   Genes: Latilactobacillus_curvatus_ELA204093__testmultiplegenomes.RAST.CDS.1061

thiamine diphosphate biosynthesis I (E. coli)
1. thiamin phosphate synthase, EC 2.5.1.3
   2 H+ + 4-Amino-2-methyl-5-diphosphomethylpyrimidine + (2R,5Z)-4-methyl-5-[2-(phosphonatooxy)ethylidene]-2,5-dihydro-1,3-thiazole-2-carboxylate => CO2 + PPi + Thiamine phosphate  (cytosol_0)
   Genes: Latilactobacillus_curvatus_ELA204093__testmultiplegenomes.RAST.CDS.398

L-lysine degradation VII
1. RXN-8243
   H2O2 + 2-Oxo-6-aminocaproate => H2O + CO2 + 5-Aminopentanoate  (cytosol_0)
   Genes: unknown gene

pyruvate fermentation to acetate and lactate I
1. pyruvate:NAD+ 2-oxidoreductase (CoA-acetylating), EC 1.2.1.-, 1.2.1.M10, 1.2.4.1
   NAD + CoA + Pyruvate => NADH + CO2 + Acetyl-CoA  (cytosol_0)
   Genes: Latilactobacillus_curvatus_ELA204093__testmultiplegenomes.RAST.CDS.1184 or Latilactobacillus_curvatus_ELA204093__testmultiplegenomes.RAST.CDS.1185 or Latilactobacillus_curvatus_ELA204093__testmultiplegenomes.RAST.CDS.1187 or Latilactobacillus_curvatus_ELA204093__testmultiplegenomes.RAST.CDS.1186

iron reduction and absorption
1. Fe2 plus NAD plus oxidoreductase, EC 1.16.1.7
   NAD + 2 Fe2+ + H+ <=> 2 fe3 + NADH  (cytosol_0)
   Genes: unknown gene

Lipid A-core biosynthesis (E. coli K-12)
1. heptosyltransferase I (LPS core synthesis), EC 2.4.-.-
   3 H+ + kdo2-lipid a + ADP-L-glycero-D-manno-heptose => ADP + heptosyl-kdo2-lipidA  (cytosol_0)
   Genes: unknown gene
2. heptosyltransferase II (LPS core synthesis), EC 2.-.-.-
   ADP-L-glycero-D-manno-heptose + heptosyl-kdo2-lipidA => ADP + heptosyl-heptosyl-kdo2-lipidA  (cytosol_0)
   Genes: unknown gene

Biotin metabolism
1. 6-Carboxyhyxanoate:CoA ligase (AMP-forming), EC 6.2.1.14
   ATP + Pimelate + CoA => PPi + AMP + Pimeloyl-CoA + H+  (cytosol_0)
   Genes: unknown gene

superpathway of chorismate metabolism
1. 1,4-dihydroxy-2-naphthoate octaprenyltransferase, EC 2.5.1.74
   Farnesylfarnesylgeraniol + 1-4-Dihydroxy-2-naphthoate => CO2 + PPi + 2-Demethylmenaquinol 8  (cytosol_0)
   Genes: unknown gene
2. S-adenosylmethione:2-demthylmenaquinole methyltransferase (menaquinone 8), EC 2.1.1.163
   2-Demethylmenaquinol 8 + S-Adenosyl-L-methionine => S-Adenosyl-homocysteine + Menaquinol 8 + H+  (cytosol_0)
   Genes: unknown gene